One subsystem of Generated from BioCyc Pathway/Genome Database (ErlonMendes/Engenharia-Quimica-MATLAB), a genome-scale metabolic model of Clostridium acetobutylicum ATCC 824: 3 reactions and 3 genes.

- UTP + a reduced flavodoxin → dUTP + an oxidized flavodoxin + H2O in the CCO-CYTOSOL. RXN0-724 (EC 1.17.4.2), encoded by (CA_C0480) or (CA_C1209).
- CTP + a reduced flavodoxin → dCTP + an oxidized flavodoxin + H2O in the CCO-CYTOSOL. RXN0-723 (EC 1.17.4.2), encoded by (CA_C0480) or (CA_C1209).
- H+ + H2O + dCTP → ammonium + dUTP in the CCO-CYTOSOL. dCTP aminohydrolase (EC 3.5.4.13), encoded by CA_C0025.

Subsystem: PWY0-166, PWY-7187